One subsystem of Lactobacillus plantarum strain K36 (Tjmoutinho/Lactobacillus), a genome-scale metabolic model of Lactiplantibacillus plantarum: 21 reactions and 17 genes.
The model file names no subsystems; reactions are grouped by the subsystem or pathway that their identifiers have in BiGG, VMH, KEGG or MetaCyc, so a group may be only a fragment of its pathway.

- H2O + H+ + Creatinine <=> NH3 + N-Methylhydantoin in the cytosol. Creatinine iminohydrolase (EC 3.5.4.1, 3.5.4.21), encoded by 1590_._350_._peg_._1219.
- NH3 + 2,5-Dioxopentanoate => H2O + H+ + 1-Pyrroline-4-hydroxy-2-carboxylate in the cytosol. 1-Pyrroline-4-hydroxy-2-carboxylate aminohydrolase (decyclizing) (EC 3.5.4.22), encoded by 1590_._350_._peg_._1217.
- H2O + NADP + gamma-glutamyl-gamma-butyraldehyde => NADPH + 2 H+ + gamma-Glutamyl-GABA in the cytosol. gamma-glutamyl-gamma aminobutyric acid dehydrogenase (EC 1.2.1.-), encoded by 1590_._350_._peg_._2292.
- 2-Oxoglutarate + N-Acetylornithine <=> L-Glutamate + 2-Acetamido-5-oxopentanoate in the cytosol. N2-Acetyl-L-ornithine:2-oxoglutarate aminotransferase (EC 2.6.1.11), encoded by 1590_._350_._peg_._522.
- ATP + L-Glutamate <=> ADP + L-Glutamyl 5-phosphate in the cytosol. ATP:L-glutamate 5-phosphotransferase (EC 2.7.2.11), encoded by 1590_._350_._peg_._94.
- NADPH + H+ + L-Glutamyl 5-phosphate => NADP + Phosphate + L-Glutamate5-semialdehyde in the cytosol. L-glutamate-5-semialdehyde:NADP+ 5-oxidoreductase (phosphorylating) (EC 1.2.1.41), encoded by 1590_._350_._peg_._95.
- L-Glutamate5-semialdehyde => H2O + H+ + 1-Pyrroline-5-carboxylate in the cytosol. L-glutamate 5-semialdehyde dehydratase (spontaneous), no gene assigned.
- NADP + L-Proline <=> NADPH + 2 H+ + 1-Pyrroline-5-carboxylate in the cytosol. L-Proline:NADP+ 5-oxidoreductase (EC 1.5.1.2), encoded by 1590_._350_._peg_._632.
- NAD + L-Proline <=> NADH + 2 H+ + 1-Pyrroline-5-carboxylate in the cytosol. L-Proline:NAD+ 5-oxidoreductase (EC 1.5.1.2), encoded by 1590_._350_._peg_._632.
- Acetyl-CoA + L-Glutamate => CoA + H+ + N-Acetyl-L-glutamate in the cytosol. Acetyl-CoA:L-glutamate N-acetyltransferase (EC 2.3.1.1), encoded by 1590_._350_._peg_._520.
- L-Glutamate + N-Acetylornithine <=> Ornithine + N-Acetyl-L-glutamate in the cytosol. N2-Acetyl-L-ornithine:L-glutamate N-acetyltransferase (EC 2.3.1.35), encoded by 1590_._350_._peg_._520.
- Ornithine + H+ => CO2 + Putrescine in the cytosol. L-ornithine carboxy-lyase (putrescine-forming) (EC 4.1.1.17), encoded by 1590_._350_._peg_._1504.
- L-Arginine + GABA <=> Ornithine + 4-Guanidinobutanoate in the cytosol. L-Arginine:4-aminobutanoate amidinotransferase (EC 2.1.4.1), encoded by 1590_._350_._peg_._2920.
- Ornithine + Carbamoylphosphate => Phosphate + H+ + Citrulline in the cytosol. Carbamoyl-phosphate:L-ornithine carbamoyltransferase (EC 2.1.3.3), encoded by 1590_._350_._peg_._523.
- ATP + N-Acetyl-L-glutamate <=> ADP + n-acetylglutamyl-phosphate in the cytosol. ATP:N-acetyl-L-glutamate 5-phosphotransferase (EC 2.7.2.8), encoded by 1590_._350_._peg_._521 or 1590_._350_._peg_._521.
- NADPH + H+ + n-acetylglutamyl-phosphate => NADP + Phosphate + 2-Acetamido-5-oxopentanoate in the cytosol. N-acetyl-L-glutamate-5-semialdehyde:NADP+ 5-oxidoreductase (phosphrylating) (EC 1.2.1.38), encoded by 1590_._350_._peg_._519.
- H2O + 4-Guanidinobutanamide => NH3 + 4-Guanidinobutanoate in the cytosol. 4-Guanidinobutanamide amidohydrolase (EC 3.5.1.4), encoded by 1590_._350_._peg_._439.
- Carbamoylphosphate + N-Acetylornithine => Phosphate + H+ + N-Acetyl-L-citrulline in the cytosol. carbamoyl-phosphate:N2-acetyl-L-ornithine carbamoyltransferase (EC 2.1.3.9), encoded by 1590_._350_._peg_._1029 or 1590_._350_._peg_._2919.
- H2O + NADP + 4-Aminobutanal => NADPH + 2 H+ + GABA in the cytosol. 4-Aminobutyraldehyde:NAD+ oxidoreductase (EC 1.2.1.3), encoded by 1590_._350_._peg_._119.
- H2O + NAD + 4-Aminobutanal => NADH + 2 H+ + GABA in the cytosol. 4-aminobutanal:NAD+ 1-oxidoreductase (EC 1.2.1.-, 1.2.1.19, 1.2.1.3), encoded by 1590_._350_._peg_._119 or 1590_._350_._peg_._2292.
- H2O + NAD + gamma-glutamyl-gamma-butyraldehyde => NADH + 2 H+ + gamma-Glutamyl-GABA in the cytosol. rxn05126 (EC 1.2.1.-), encoded by 1590_._350_._peg_._2292.

Genes: 1590_._350_._peg_._94, 1590_._350_._peg_._520, 1590_._350_._peg_._1219, 1590_._350_._peg_._1504, 1590_._350_._peg_._1217, 1590_._350_._peg_._2292, 1590_._350_._peg_._522, 1590_._350_._peg_._439, 1590_._350_._peg_._521, 1590_._350_._peg_._632, 1590_._350_._peg_._1029, 1590_._350_._peg_._2919, 1590_._350_._peg_._2920, 1590_._350_._peg_._119, 1590_._350_._peg_._95, 1590_._350_._peg_._519, 1590_._350_._peg_._523

Subsystem: Arginine and proline metabolism